A KEGG organism pathway
Organism: Pseudomonas fluorescens UK4 (Prokaryotes > Bacteria > other Gammaproteobacteria > Pseudomonas)
Genes are placed on KEGG's reference pathway by orthology. The organism may not use every step.

Reactions:
  Urea => CO2. Urea + H2O <=> CO2 + 2 Ammonia (R00131, EC 3.5.1.5). Catalysed by urease subunit alpha: ureC (HZ99_20940); urease subunit beta: ureB (HZ99_20945); urease subunit gamma: ureA (HZ99_20960).
  Urea => Urea-1-carboxylate. ATP + Urea + HCO3- <=> ADP + Orthophosphate + Urea-1-carboxylate (R00774, EC 6.3.4.6). Catalysed by urea/guanidine carboxylase: HZ99_24875.
  Urea-1-carboxylate => CO2. Urea-1-carboxylate + H2O <=> 2 CO2 + 2 Ammonia (R00005, EC 3.5.1.54). Catalysed by allophanate hydrolase: HZ99_24870.
  Urea => HCO3-. Urea + 2 H2O <=> HCO3- + 2 Ammonia (R13420, EC 3.5.1.5). Catalysed by urease subunit alpha: ureC; urease subunit beta: ureB; urease subunit gamma: ureA.
  ATP + Guanidine + HCO3- <=> ADP + Orthophosphate + Carboxyguanidine (R13626, EC 6.3.4.26). Catalysed by urea/guanidine carboxylase: HZ99_24875.
  Carboxyguanidine + H2O <=> Urea-1-carboxylate + Ammonia (R13628, EC 3.5.1.140). Catalysed by carboxyguanidine deiminase: HZ99_24885; carboxyguanidine deiminase: HZ99_24880.

Name of this pathway: Atrazine degradation - Pseudomonas fluorescens UK4
KEGG pathway pfn00791
Class: Metabolism > Xenobiotics biodegradation and metabolism
